A KEGG organism pathway
Organism: Enterobacter hormaechei subsp. hoffmannii ECNIH3 (Prokaryotes > Bacteria > Enterobacteria > Enterobacter)
Derived from the reference map by orthology, which does not show that the pathway is active here.

[Reactions]
  1D-myo-Inositol 3-phosphate => myo-Inositol. 1D-myo-Inositol 3-phosphate + H2O <=> myo-Inositol + Orthophosphate (R01187, EC 3.1.3.25). Catalysed by myo-inositol-1(or 4)-monophosphatase: ECNIH3_15965.
  Inositol 1-phosphate => myo-Inositol. Inositol 1-phosphate + H2O <=> myo-Inositol + Orthophosphate (R01185, EC 3.1.3.25). Catalysed by myo-inositol-1(or 4)-monophosphatase: ECNIH3_15965.
  Glycerone phosphate => D-Glyceraldehyde 3-phosphate. D-Glyceraldehyde 3-phosphate <=> Glycerone phosphate (R01015, EC 5.3.1.1). Catalysed by triosephosphate isomerase (TIM): ECNIH3_21600.
  myo-Inositol 4-phosphate => myo-Inositol. myo-Inositol 4-phosphate + H2O <=> myo-Inositol + Orthophosphate (R01186, EC 3.1.3.25). Catalysed by myo-inositol-1(or 4)-monophosphatase: ECNIH3_15965.

This pathway is Inositol phosphate metabolism - Enterobacter hormaechei subsp. hoffmannii ECNIH3.
KEGG pathway ecla00562
Class: Metabolism > Carbohydrate metabolism
